Terpenoid backbone biosynthesis in Escherichia coli XH001
Subsystem of AGORA2 Escherichia coli XH001, a genome-scale metabolic model of Escherichia coli XH001, version 2.01. It holds 16 reactions and 9 genes.

1. 1-deoxy-D-xylulose 5-phosphate synthase (DXPS), EC 4.1.3.37
   Glyceraldehyde 3-phosphate + H+ + Pyruvate → CO2 + 1-deoxy-D-xylulose 5-phosphate  (cytosol)
   Genes: 1069495.4.1987.peg

2. 1-deoxy-D-xylulose reductoisomerase, reversible (DXPRIr), EC 1.1.1.267
   1-deoxy-D-xylulose 5-phosphate + H+ + NADPH ⇌ 2-C-methyl-D-erythritol 4-phosphate + NADP+  (cytosol)
   Genes: IAM_RS16520

3. 2-C-methyl-D-erythritol 4-phosphate cytidylyltransferase (MEPCT), EC 2.7.7.60
   2-C-methyl-D-erythritol 4-phosphate + CTP + H+ → 4-(cytidine 5-diphospho)-2-C-methyl-D-erythritol + Diphosphate  (cytosol)
   Genes: IAM_RS18180

4. 4-(cytidine 5-diphospho)-2-C-methyl-D-erythritol kinase (CDPMEK), EC 2.7.1.148
   4-(cytidine 5-diphospho)-2-C-methyl-D-erythritol + ATP → 2-phospho-4-(cytidine 5-diphospho)-2-C-methyl-D-erythritol + ADP + H+  (cytosol)
   Genes: IAM_RS15170

5. 2-C-methyl-D-erythritol 2,4-cyclodiphosphate synthase (MECDPS), EC 4.6.1.12
   2-phospho-4-(cytidine 5-diphospho)-2-C-methyl-D-erythritol → 2-C-methyl-D-erythritol 2,4-cyclodiphosphate + CMP  (cytosol)
   Genes: IAM_RS18185

6. 2C-methyl-D-erythritol 2,4 cyclodiphosphate dehydratase (MECDPDH2), EC 1.17.7.1
   2-C-methyl-D-erythritol 2,4-cyclodiphosphate + NADH → 1-hydroxy-2-methyl-2-(E)-butenyl 4-diphosphate + H2O + NAD+  (cytosol)
   Genes: IAM_RS17040

7. 1-hydroxy-2-methyl-2-(E)-butenyl 4-diphosphate reductase (dmpp) (DMPPS), EC 1.17.1.2
   1-hydroxy-2-methyl-2-(E)-butenyl 4-diphosphate + H+ + NADH → Dimethylallyl diphosphate + H2O + NAD+  (cytosol)
   Genes: IAM_RS15825

8. 4-hydroxy-3-methylbut-2-enyl diphosphate reductase (NADP), reversible (DMPPS2r), EC 1.17.1.2
   1-hydroxy-2-methyl-2-(E)-butenyl 4-diphosphate + H+ + NADPH ⇌ Dimethylallyl diphosphate + H2O + NADP+  (cytosol)
   Genes: IAM_RS15825

9. 1-hydroxy-2-methyl-2-(E)-butenyl 4-diphosphate reductase (ipdp) (IPDPS), EC 1.17.1.2
   1-hydroxy-2-methyl-2-(E)-butenyl 4-diphosphate + H+ + NADH → H2O + Isopentenyl diphosphate + NAD+  (cytosol)
   Genes: IAM_RS15825

10. geranylgeranyltranstransferase (GGTT), EC 2.5.1.81
   2-trans,6-trans,10-trans-geranylgeranyl diphosphate(3-) + Isopentenyl diphosphate → all-trans-Pentaprenyl diphosphate + Diphosphate  (cytosol)
   Genes: IAM_RS10035

11. trans-pentaprenyltranstransferase (PPTT), EC 2.5.1.90
   Isopentenyl diphosphate + all-trans-Pentaprenyl diphosphate → all-trans-Hexaprenyl diphosphate + Diphosphate  (cytosol)
   Genes: IAM_RS10035

12. trans-hexaprenyltranstransferase (HEXTT), EC 2.5.1.30
   all-trans-Hexaprenyl diphosphate + Isopentenyl diphosphate → all-trans-Heptaprenyl diphosphate + Diphosphate  (cytosol)
   Genes: IAM_RS10035

13. all-trans-Heptaprenyltransferase (HETT), EC 2.5.1.90
   all-trans-Heptaprenyl diphosphate + Isopentenyl diphosphate → all-trans-Octaprenyl diphosphate + Diphosphate  (cytosol)
   Genes: IAM_RS10035

14. prenyl transferase (PREN), EC 2.5.1.30
   Farnesyl diphosphate + 4 Isopentenyl diphosphate → all-trans-Heptaprenyl diphosphate + 4 Diphosphate  (cytosol)

15. isopentenyl-diphosphateNAD(P)+ oxidoreductase (IPDPS2), EC 1.17.1.2
   1-hydroxy-2-methyl-2-(E)-butenyl 4-diphosphate + H+ + NADPH → H2O + Isopentenyl diphosphate + NADP+  (cytosol)
   Genes: IAM_RS15825

16. solanesyl-diphosphate:4-hydroxybenzoate nonaprenyltransferase (SDPNPT)
   4-hydroxybenzoate + all-trans-Nonaprenyl diphosphate; solanesyl diphosphate ⇌ Nonaprenyl-4-hydroxybenzoate + Diphosphate  (cytosol)
   Genes: IAM_RS07620

Genes: IAM_RS15170, IAM_RS15825, IAM_RS16520, 1069495.4.1987.peg, IAM_RS10035, IAM_RS17040, IAM_RS18185, IAM_RS18180, IAM_RS07620